Glycerophospholipid metabolism in Deinococcus radiodurans (strain ATCC 13939 / DSM 20539 / JCM 16871 / LMG 4051 / NBRC 15346 / NCIMB 9279 / R1 / VKM B-1422)
Subsystem of Path2Models BMID000000141241, a genome-scale metabolic model of Deinococcus radiodurans (strain ATCC 13939 / DSM 20539 / JCM 16871 / LMG 4051 / NBRC 15346 / NCIMB 9279 / R1 / VKM B-1422). It holds 14 reactions and 16 genes.
The model assigns no subsystems; reactions are grouped by the KEGG pathway of their KEGG reaction, so a group may be only a fragment of its pathway. Arrows are two-way because the pipeline did not curate directions.

- H(+) + diphosphate(3-) + a CDP-diacylglycerol ⇌ H(+) + a 1,2-diacylglycerol-3-phosphate + CTP(3-) in the intracellular. CTP:phosphatidate cytidyltransferase (EC 2.7.7.41), encoded by DR_1509 or MetaCyc_GH46_1539_MONOMER.
- H(+) + a 1,2-diacylglycerol-3-phosphate + ADP ⇌ ATP + 1,2-diacyl-sn-glycerol in the intracellular. ATP:1,2-diacylglycerol 3-phosphotransferase (EC 2.7.1.107), encoded by DR_2093 or MetaCyc_GH46_2135_MONOMER.
- 1,2-diacyl-sn-glycerol + phosphate ⇌ a 1,2-diacylglycerol-3-phosphate + H2O in the intracellular. 1,2-diacyl-sn-glycerol 3-phosphate phosphohydrolase (EC 3.1.3.4, 3.1.3.81), encoded by DR_2093.
- H(+) + a 1,2-diacylglycerol-3-phosphate + CDP ⇌ 1,2-diacyl-sn-glycerol + CTP(3-) in the intracellular. CTP:1,2-diacyl-sn-glycerol 3-phosphotransferase (EC 2.7.1.174), encoded by DR_2093.
- a 1,2-diacylglycerol-3-phosphate + CoA ⇌ 1-acyl-sn-glycerol 3-phosphate + acyl-CoA in the intracellular. acyl-CoA:1-acyl-sn-glycerol-3-phosphate 2-O-acyltransferase (EC 2.3.1.51), no gene assigned.
- CoA + 1-acyl-sn-glycerol 3-phosphate ⇌ acyl-CoA + sn-glycerol 3-phosphate(2-) in the intracellular. acyl-CoA:sn-glycerol-3-phosphate 1-O-acyltransferase (EC 2.3.1.15), encoded by DR_1996 or DR_2021 or MetaCyc_GH46_2030_MONOMER.
- H2O + sn-glycero-3-phosphoethanolamine zwitterion ⇌ H(+) + ethanolamine + sn-glycerol 3-phosphate(2-) in the intracellular. sn-Glycero-3-phosphoethanolamine glycerophosphohydrolase (EC 3.1.4.2, 3.1.4.46), encoded by DR_0542 or DR_2084 or DR_B0111.
- ethanolamine + 3-sn-phosphatidyl-L-serine ⇌ sn-glycero-3-phosphoethanolamine zwitterion + L-serine in the intracellular. L-1-phosphatidylethanolamine:L-serine phosphatidyltransferase (EC 2.7.8.29), encoded by DR_1574.
- H(+) + 3-sn-phosphatidyl-L-serine ⇌ CO(2) + sn-glycero-3-phosphoethanolamine zwitterion in the intracellular. Phsophatidyl-L-serine carboxy-lyase (EC 4.1.1.65), encoded by DR_1574.
- H(+) + NADH(2-) + glycerone phosphate ⇌ sn-glycerol 3-phosphate(2-) + NAD(+) in the intracellular. sn-Glycerol-3-phosphate:NAD+ 2-oxidoreductase (EC 1.1.1.261, 1.1.1.8, 1.1.1.94), encoded by DR_2621.
- H(+) + NADPH + glycerone phosphate ⇌ NADP(+) + sn-glycerol 3-phosphate(2-) in the intracellular. sn-Glycerol-3-phosphate:NADP+ 2-oxidoreductase (EC 1.1.1.261, 1.1.1.94), encoded by DR_2621 or MetaCyc_GH46_1045_MONOMER or MetaCyc_GH46_2676_MONOMER.
- H(+) + sn-glycerol 3-phosphate(2-) + FAD ⇌ H(+) + FADH2 + glycerone phosphate in the intracellular. sn-Glycerol-3-phosphate:(acceptor) 2-oxidoreductase (EC 1.1.5.3, 1.1.99.5), encoded by DR_1019.
- H2O + L-alpha-glycerophosphocholine ⇌ H(+) + sn-glycerol 3-phosphate(2-) + choline in the intracellular. sn-Glycero-3-phosphocholine glycerophosphohydrolase (EC 3.1.4.2, 3.1.4.46), encoded by DR_0542 or DR_2084 or DR_B0111.
- diphosphate(3-) + sn-3-O-(geranylgeranyl)glycerol 1-phosphate(2-) ⇌ sn-glycerol 1-phosphate(2-) + Geranylgeranyl diphosphate in the intracellular. Geranylgeranyl diphosphate:sn-glyceryl phosphate geranylgeranyltransferase (EC 2.5.1.41), encoded by MetaCyc_GH46_831_MONOMER.

Genes: DR_1996, DR_2021, MetaCyc_GH46_2030_MONOMER, DR_2093, MetaCyc_GH46_2135_MONOMER, DR_0542, DR_2084, DR_B0111, DR_2621, MetaCyc_GH46_1045_MONOMER, MetaCyc_GH46_2676_MONOMER, DR_1019, DR_1509, MetaCyc_GH46_1539_MONOMER, DR_1574, MetaCyc_GH46_831_MONOMER